ecModel_batch (SysBioChalmers/EnzymeConstrained_humanModels): Reactions with no subsystem (part 3 of 8)
Organism: Homo sapiens
3224 reactions and 3224 genes.

817. draw_prot_P22083
   59.0837 prot_pool => prot_P22083  (extracellular)
   Genes: FUT4

818. draw_prot_P22087
   33.7839 prot_pool => prot_P22087  (extracellular)
   Genes: FBL

819. draw_prot_P22102
   107.766 prot_pool => prot_P22102  (extracellular)
   Genes: GART

820. draw_prot_P22234
   47.0787 prot_pool => prot_P22234  (extracellular)
   Genes: PAICS

821. draw_prot_P22303
   67.7955 prot_pool => prot_P22303  (extracellular)
   Genes: ACHE

822. draw_prot_P22304
   61.8726 prot_pool => prot_P22304  (extracellular)
   Genes: IDS

823. draw_prot_P22307
   58.993 prot_pool => prot_P22307  (extracellular)
   Genes: SCP2

824. draw_prot_P22309
   59.5909 prot_pool => prot_P22309  (extracellular)
   Genes: UGT1A1

825. draw_prot_P22310
   60.0245 prot_pool => prot_P22310  (extracellular)
   Genes: UGT1A4

826. draw_prot_P22314
   117.848 prot_pool => prot_P22314  (extracellular)
   Genes: UBA1

827. draw_prot_P22352
   25.552 prot_pool => prot_P22352  (extracellular)
   Genes: GPX3

828. draw_prot_P22392
   17.2978 prot_pool => prot_P22392  (extracellular)
   Genes: NME2

829. draw_prot_P22413
   104.923 prot_pool => prot_P22413  (extracellular)
   Genes: ENPP1

830. draw_prot_P22455
   87.954 prot_pool => prot_P22455  (extracellular)
   Genes: FGFR4

831. draw_prot_P22557
   64.6329 prot_pool => prot_P22557  (extracellular)
   Genes: ALAS2

832. draw_prot_P22570
   53.8364 prot_pool => prot_P22570  (extracellular)
   Genes: FDXR

833. draw_prot_P22607
   87.709 prot_pool => prot_P22607  (extracellular)
   Genes: FGFR3

834. draw_prot_P22612
   40.434 prot_pool => prot_P22612  (extracellular)
   Genes: PRKACG

835. draw_prot_P22680
   57.6602 prot_pool => prot_P22680  (extracellular)
   Genes: CYP7A1

836. draw_prot_P22681
   99.6323 prot_pool => prot_P22681  (extracellular)
   Genes: CBL

837. draw_prot_P22694
   40.6221 prot_pool => prot_P22694  (extracellular)
   Genes: PRKACB

838. draw_prot_P22695
   48.4425 prot_pool => prot_P22695  (extracellular)
   Genes: UQCRC2

839. draw_prot_P22735
   89.786 prot_pool => prot_P22735  (extracellular)
   Genes: TGM1

840. draw_prot_P22748
   35.032 prot_pool => prot_P22748  (extracellular)
   Genes: CA4

841. draw_prot_P22760
   45.7332 prot_pool => prot_P22760  (extracellular)
   Genes: AADAC

842. draw_prot_P22830
   47.8618 prot_pool => prot_P22830  (extracellular)
   Genes: FECH

843. draw_prot_P23109
   90.2183 prot_pool => prot_P23109  (extracellular)
   Genes: AMPD1

844. draw_prot_P23141
   62.5204 prot_pool => prot_P23141  (extracellular)
   Genes: CES1

845. draw_prot_P23219
   68.6857 prot_pool => prot_P23219  (extracellular)
   Genes: PTGS1

846. draw_prot_P23280
   35.3664 prot_pool => prot_P23280  (extracellular)
   Genes: CA6

847. draw_prot_P23284
   23.7422 prot_pool => prot_P23284  (extracellular)
   Genes: PPIB

848. draw_prot_P23368
   65.443 prot_pool => prot_P23368  (extracellular)
   Genes: ME2

849. draw_prot_P23378
   112.729 prot_pool => prot_P23378  (extracellular)
   Genes: GLDC

850. draw_prot_P23381
   53.1649 prot_pool => prot_P23381  (extracellular)
   Genes: WARS1

851. draw_prot_P23434
   18.8843 prot_pool => prot_P23434  (extracellular)
   Genes: GCSH

852. draw_prot_P23443
   59.139 prot_pool => prot_P23443  (extracellular)
   Genes: RPS6KB1

853. draw_prot_P23458
   133.276 prot_pool => prot_P23458  (extracellular)
   Genes: JAK1

854. draw_prot_P23467
   224.299 prot_pool => prot_P23467  (extracellular)
   Genes: PTPRB

855. draw_prot_P23468
   214.758 prot_pool => prot_P23468  (extracellular)
   Genes: PTPRD

856. draw_prot_P23469
   80.6409 prot_pool => prot_P23469  (extracellular)
   Genes: PTPRE

857. draw_prot_P23470
   162.002 prot_pool => prot_P23470  (extracellular)
   Genes: PTPRG

858. draw_prot_P23471
   254.585 prot_pool => prot_P23471  (extracellular)
   Genes: PTPRZ1

859. draw_prot_P23526
   47.7156 prot_pool => prot_P23526  (extracellular)
   Genes: AHCY

860. draw_prot_P23634
   137.919 prot_pool => prot_P23634  (extracellular)
   Genes: ATP2B4

861. draw_prot_P23677
   51.0085 prot_pool => prot_P23677  (extracellular)
   Genes: ITPKA

862. draw_prot_P23743
   82.6295 prot_pool => prot_P23743  (extracellular)
   Genes: DGKA

863. draw_prot_P23786
   73.7764 prot_pool => prot_P23786  (extracellular)
   Genes: CPT2

864. draw_prot_P23919
   23.8191 prot_pool => prot_P23919  (extracellular)
   Genes: DTYMK

865. draw_prot_P23921
   90.0691 prot_pool => prot_P23921  (extracellular)
   Genes: RRM1

866. draw_prot_P23946
   27.3246 prot_pool => prot_P23946  (extracellular)
   Genes: CMA1

867. draw_prot_P24298
   54.6365 prot_pool => prot_P24298  (extracellular)
   Genes: GPT

868. draw_prot_P24310
   9.11744 prot_pool => prot_P24310  (extracellular)
   Genes: COX7A1

869. draw_prot_P24311
   9.16041 prot_pool => prot_P24311  (extracellular)
   Genes: COX7B

870. draw_prot_P24462
   57.5249 prot_pool => prot_P24462  (extracellular)
   Genes: CYP3A7

871. draw_prot_P24539
   28.9083 prot_pool => prot_P24539  (extracellular)
   Genes: ATP5PB

872. draw_prot_P24557
   60.5178 prot_pool => prot_P24557  (extracellular)
   Genes: TBXAS1

873. draw_prot_P24666
   18.0423 prot_pool => prot_P24666  (extracellular)
   Genes: ACP1

874. draw_prot_P24723
   77.8276 prot_pool => prot_P24723  (extracellular)
   Genes: PRKCH

875. draw_prot_P24752
   45.1992 prot_pool => prot_P24752  (extracellular)
   Genes: ACAT1

876. draw_prot_P24903
   55.5009 prot_pool => prot_P24903  (extracellular)
   Genes: CYP2F1

877. draw_prot_P24928
   217.175 prot_pool => prot_P24928  (extracellular)
   Genes: ENSG00000181222

878. draw_prot_P24941
   33.9292 prot_pool => prot_P24941  (extracellular)
   Genes: CDK2

879. draw_prot_P25092
   123.401 prot_pool => prot_P25092  (extracellular)
   Genes: GUCY2C

880. draw_prot_P25098
   79.5729 prot_pool => prot_P25098  (extracellular)
   Genes: GRK2

881. draw_prot_P25325
   33.1782 prot_pool => prot_P25325  (extracellular)
   Genes: MPST

882. draw_prot_P25445
   37.7317 prot_pool => prot_P25445  (extracellular)
   Genes: FAS

883. draw_prot_P25705
   59.7502 prot_pool => prot_P25705  (extracellular)
   Genes: ATP5F1A

884. draw_prot_P25774
   37.4952 prot_pool => prot_P25774  (extracellular)
   Genes: CTSS

885. draw_prot_P26045
   103.989 prot_pool => prot_P26045  (extracellular)
   Genes: PTPN3

886. draw_prot_P26358
   183.164 prot_pool => prot_P26358  (extracellular)
   Genes: DNMT1

887. draw_prot_P26439
   42.0517 prot_pool => prot_P26439  (extracellular)
   Genes: HSD3B2

888. draw_prot_P26440
   46.319 prot_pool => prot_P26440  (extracellular)
   Genes: IVD

889. draw_prot_P26572
   50.878 prot_pool => prot_P26572  (extracellular)
   Genes: MGAT1

890. draw_prot_P26639
   83.4341 prot_pool => prot_P26639  (extracellular)
   Genes: TARS1

891. draw_prot_P26640
   140.475 prot_pool => prot_P26640  (extracellular)
   Genes: VARS1

892. draw_prot_P26885
   15.6491 prot_pool => prot_P26885  (extracellular)
   Genes: FKBP2

893. draw_prot_P27037
   57.847 prot_pool => prot_P27037  (extracellular)
   Genes: ACVR2A

894. draw_prot_P27144
   25.2678 prot_pool => prot_P27144  (extracellular)
   Genes: AK4

895. draw_prot_P27169
   39.7308 prot_pool => prot_P27169  (extracellular)
   Genes: PON1

896. draw_prot_P27338
   58.7623 prot_pool => prot_P27338  (extracellular)
   Genes: MAOB

897. draw_prot_P27361
   43.1352 prot_pool => prot_P27361  (extracellular)
   Genes: MAPK3

898. draw_prot_P27448
   84.4879 prot_pool => prot_P27448  (extracellular)
   Genes: MARK3

899. draw_prot_P27449
   15.7357 prot_pool => prot_P27449  (extracellular)
   Genes: ATP6V0C

900. draw_prot_P27469
   11.3212 prot_pool => prot_P27469  (extracellular)
   Genes: G0S2

901. draw_prot_P27544
   39.5358 prot_pool => prot_P27544  (extracellular)
   Genes: CERS1

902. draw_prot_P27707
   30.5182 prot_pool => prot_P27707  (extracellular)
   Genes: DCK

903. draw_prot_P27708
   242.982 prot_pool => prot_P27708  (extracellular)
   Genes: CAD

904. draw_prot_P27815
   98.1426 prot_pool => prot_P27815  (extracellular)
   Genes: PDE4A

905. draw_prot_P27986
   83.5975 prot_pool => prot_P27986  (extracellular)
   Genes: PIK3R1

906. draw_prot_P27987
   102.376 prot_pool => prot_P27987  (extracellular)
   Genes: ITPKB

907. draw_prot_P28039
   65.1039 prot_pool => prot_P28039  (extracellular)
   Genes: AOAH

908. draw_prot_P28161
   25.7444 prot_pool => prot_P28161  (extracellular)
   Genes: GSTM2

909. draw_prot_P28300
   46.9438 prot_pool => prot_P28300  (extracellular)
   Genes: LOX

910. draw_prot_P28329
   82.5353 prot_pool => prot_P28329  (extracellular)
   Genes: CHAT

911. draw_prot_P28330
   47.6551 prot_pool => prot_P28330  (extracellular)
   Genes: ACADL

912. draw_prot_P28331
   79.4669 prot_pool => prot_P28331  (extracellular)
   Genes: NDUFS1

913. draw_prot_P28332
   39.0882 prot_pool => prot_P28332  (extracellular)
   Genes: ADH6

914. draw_prot_P28340
   123.63 prot_pool => prot_P28340  (extracellular)
   Genes: POLD1

915. draw_prot_P28482
   41.3894 prot_pool => prot_P28482  (extracellular)
   Genes: MAPK1

916. draw_prot_P28562
   39.2976 prot_pool => prot_P28562  (extracellular)
   Genes: DUSP1

917. draw_prot_P28827
   163.681 prot_pool => prot_P28827  (extracellular)
   Genes: PTPRM

918. draw_prot_P28838
   56.1658 prot_pool => prot_P28838  (extracellular)
   Genes: LAP3

919. draw_prot_P28845
   32.4006 prot_pool => prot_P28845  (extracellular)
   Genes: HSD11B1

920. draw_prot_P28907
   34.3281 prot_pool => prot_P28907  (extracellular)
   Genes: CD38

921. draw_prot_P29074
   105.91 prot_pool => prot_P29074  (extracellular)
   Genes: PTPN4

922. draw_prot_P29218
   30.1885 prot_pool => prot_P29218  (extracellular)
   Genes: IMPA1

923. draw_prot_P29279
   38.0912 prot_pool => prot_P29279  (extracellular)
   Genes: CCN2

924. draw_prot_P29317
   108.265 prot_pool => prot_P29317  (extracellular)
   Genes: EPHA2

925. draw_prot_P29320
   110.13 prot_pool => prot_P29320  (extracellular)
   Genes: EPHA3

926. draw_prot_P29322
   111.002 prot_pool => prot_P29322  (extracellular)
   Genes: EPHA8

927. draw_prot_P29323
   117.492 prot_pool => prot_P29323  (extracellular)
   Genes: EPHB2

928. draw_prot_P29350
   67.5603 prot_pool => prot_P29350  (extracellular)
   Genes: PTPN6

929. draw_prot_P29376
   91.6808 prot_pool => prot_P29376  (extracellular)
   Genes: LTK

930. draw_prot_P29401
   67.8771 prot_pool => prot_P29401  (extracellular)
   Genes: TKT

931. draw_prot_P29474
   133.288 prot_pool => prot_P29474  (extracellular)
   Genes: NOS3

932. draw_prot_P29475
   160.969 prot_pool => prot_P29475  (extracellular)
   Genes: NOS1

933. draw_prot_P29597
   133.649 prot_pool => prot_P29597  (extracellular)
   Genes: TYK2

934. draw_prot_P29803
   42.9329 prot_pool => prot_P29803  (extracellular)
   Genes: PDHA2

935. draw_prot_P30038
   61.7189 prot_pool => prot_P30038  (extracellular)
   Genes: ALDH4A1

936. draw_prot_P30041
   25.0347 prot_pool => prot_P30041  (extracellular)
   Genes: PRDX6

937. draw_prot_P30043
   22.1192 prot_pool => prot_P30043  (extracellular)
   Genes: BLVRB

938. draw_prot_P30044
   22.0862 prot_pool => prot_P30044  (extracellular)
   Genes: PRDX5

939. draw_prot_P30048
   27.6924 prot_pool => prot_P30048  (extracellular)
   Genes: PRDX3

940. draw_prot_P30049
   17.4898 prot_pool => prot_P30049  (extracellular)
   Genes: ATP5F1D

941. draw_prot_P30084
   31.3871 prot_pool => prot_P30084  (extracellular)
   Genes: ECHS1

942. draw_prot_P30085
   22.2221 prot_pool => prot_P30085  (extracellular)
   Genes: CMPK1

943. draw_prot_P30101
   56.7817 prot_pool => prot_P30101  (extracellular)
   Genes: PDIA3

944. draw_prot_P30153
   65.3081 prot_pool => prot_P30153  (extracellular)
   Genes: PPP2R1A

945. draw_prot_P30154
   66.213 prot_pool => prot_P30154  (extracellular)
   Genes: PPP2R1B

946. draw_prot_P30291
   71.597 prot_pool => prot_P30291  (extracellular)
   Genes: WEE1

947. draw_prot_P30304
   59.0863 prot_pool => prot_P30304  (extracellular)
   Genes: CDC25A

948. draw_prot_P30305
   64.9872 prot_pool => prot_P30305  (extracellular)
   Genes: CDC25B

949. draw_prot_P30307
   53.3642 prot_pool => prot_P30307  (extracellular)
   Genes: CDC25C

950. draw_prot_P30405
   22.04 prot_pool => prot_P30405  (extracellular)
   Genes: PPIF

951. draw_prot_P30414
   165.675 prot_pool => prot_P30414  (extracellular)
   Genes: NKTR

952. draw_prot_P30419
   56.8056 prot_pool => prot_P30419  (extracellular)
   Genes: NMT1

953. draw_prot_P30519
   36.0324 prot_pool => prot_P30519  (extracellular)
   Genes: HMOX2

954. draw_prot_P30520
   50.0967 prot_pool => prot_P30520  (extracellular)
   Genes: ADSS2

955. draw_prot_P30530
   98.3351 prot_pool => prot_P30530  (extracellular)
   Genes: AXL

956. draw_prot_P30566
   54.8889 prot_pool => prot_P30566  (extracellular)
   Genes: ADSL

957. draw_prot_P30613
   61.8298 prot_pool => prot_P30613  (extracellular)
   Genes: PKLR

958. draw_prot_P30793
   27.9029 prot_pool => prot_P30793  (extracellular)
   Genes: GCH1

959. draw_prot_P30837
   57.2056 prot_pool => prot_P30837  (extracellular)
   Genes: ALDH1B1

960. draw_prot_P30838
   50.3945 prot_pool => prot_P30838  (extracellular)
   Genes: ALDH3A1

961. draw_prot_P30876
   133.895 prot_pool => prot_P30876  (extracellular)
   Genes: POLR2B

962. draw_prot_P31040
   72.6908 prot_pool => prot_P31040  (extracellular)
   Genes: SDHA

963. draw_prot_P31152
   65.9214 prot_pool => prot_P31152  (extracellular)
   Genes: MAPK4

964. draw_prot_P31153
   43.6602 prot_pool => prot_P31153  (extracellular)
   Genes: MAT2A

965. draw_prot_P31213
   28.3931 prot_pool => prot_P31213  (extracellular)
   Genes: SRD5A2

966. draw_prot_P31321
   43.0725 prot_pool => prot_P31321  (extracellular)
   Genes: PRKAR1B

967. draw_prot_P31323
   46.3016 prot_pool => prot_P31323  (extracellular)
   Genes: PRKAR2B

968. draw_prot_P31327
   164.938 prot_pool => prot_P31327  (extracellular)
   Genes: CPS1

969. draw_prot_P31350
   44.8772 prot_pool => prot_P31350  (extracellular)
   Genes: RRM2

970. draw_prot_P31512
   63.3419 prot_pool => prot_P31512  (extracellular)
   Genes: FMO4

971. draw_prot_P31513
   60.0328 prot_pool => prot_P31513  (extracellular)
   Genes: FMO3

972. draw_prot_P31749
   55.6857 prot_pool => prot_P31749  (extracellular)
   Genes: AKT1

973. draw_prot_P31751
   55.7682 prot_pool => prot_P31751  (extracellular)
   Genes: AKT2

974. draw_prot_P31930
   52.6454 prot_pool => prot_P31930  (extracellular)
   Genes: UQCRC1

975. draw_prot_P31937
   35.3287 prot_pool => prot_P31937  (extracellular)
   Genes: HIBADH

976. draw_prot_P31939
   64.6153 prot_pool => prot_P31939  (extracellular)
   Genes: ATIC

977. draw_prot_P32004
   140.001 prot_pool => prot_P32004  (extracellular)
   Genes: L1CAM

978. draw_prot_P32019
   112.851 prot_pool => prot_P32019  (extracellular)
   Genes: INPP5B

979. draw_prot_P32119
   21.8916 prot_pool => prot_P32119  (extracellular)
   Genes: PRDX2

980. draw_prot_P32189
   61.244 prot_pool => prot_P32189  (extracellular)
   Genes: GK

981. draw_prot_P32320
   16.1845 prot_pool => prot_P32320  (extracellular)
   Genes: CDA

982. draw_prot_P32321
   20.0158 prot_pool => prot_P32321  (extracellular)
   Genes: DCTD

983. draw_prot_P32322
   33.3605 prot_pool => prot_P32322  (extracellular)
   Genes: PYCR1

984. draw_prot_P32754
   44.9338 prot_pool => prot_P32754  (extracellular)
   Genes: HPD

985. draw_prot_P32929
   44.5076 prot_pool => prot_P32929  (extracellular)
   Genes: CTH

986. draw_prot_P33121
   77.9426 prot_pool => prot_P33121  (extracellular)
   Genes: ACSL1

987. draw_prot_P33260
   55.7101 prot_pool => prot_P33260  (extracellular)
   Genes: CYP2C18

988. draw_prot_P33261
   55.9305 prot_pool => prot_P33261  (extracellular)
   Genes: CYP2C19

989. draw_prot_P33316
   26.5631 prot_pool => prot_P33316  (extracellular)
   Genes: DUT

990. draw_prot_P33402
   81.7493 prot_pool => prot_P33402  (extracellular)
   Genes: GUCY1A2

991. draw_prot_P33527
   171.59 prot_pool => prot_P33527  (extracellular)
   Genes: ABCC1

992. draw_prot_P33897
   82.9364 prot_pool => prot_P33897  (extracellular)
   Genes: ABCD1

993. draw_prot_P33908
   72.9678 prot_pool => prot_P33908  (extracellular)
   Genes: MAN1A1

994. draw_prot_P33981
   97.0714 prot_pool => prot_P33981  (extracellular)
   Genes: TTK

995. draw_prot_P34059
   58.0256 prot_pool => prot_P34059  (extracellular)
   Genes: GALNS

996. draw_prot_P34896
   53.0821 prot_pool => prot_P34896  (extracellular)
   Genes: SHMT1

997. draw_prot_P34897
   55.9926 prot_pool => prot_P34897  (extracellular)
   Genes: SHMT2

998. draw_prot_P34913
   62.6153 prot_pool => prot_P34913  (extracellular)
   Genes: EPHX2

999. draw_prot_P34925
   67.5067 prot_pool => prot_P34925  (extracellular)
   Genes: RYK

1000. draw_prot_P34949
   46.6555 prot_pool => prot_P34949  (extracellular)
   Genes: MPI

1001. draw_prot_P35125
   158.657 prot_pool => prot_P35125  (extracellular)
   Genes: USP6

1002. draw_prot_P35218
   34.7501 prot_pool => prot_P35218  (extracellular)
   Genes: CA5A

1003. draw_prot_P35219
   32.9727 prot_pool => prot_P35219  (extracellular)
   Genes: CA8

1004. draw_prot_P35228
   131.116 prot_pool => prot_P35228  (extracellular)
   Genes: NOS2

1005. draw_prot_P35236
   40.5289 prot_pool => prot_P35236  (extracellular)
   Genes: PTPN7

1006. draw_prot_P35269
   58.2398 prot_pool => prot_P35269  (extracellular)
   Genes: GTF2F1

1007. draw_prot_P35270
   28.0483 prot_pool => prot_P35270  (extracellular)
   Genes: SPR

1008. draw_prot_P35354
   68.9954 prot_pool => prot_P35354  (extracellular)
   Genes: PTGS2

1009. draw_prot_P35398
   58.9744 prot_pool => prot_P35398  (extracellular)
   Genes: RORA

1010. draw_prot_P35475
   72.6695 prot_pool => prot_P35475  (extracellular)
   Genes: IDUA

1011. draw_prot_P35503
   60.3378 prot_pool => prot_P35503  (extracellular)
   Genes: UGT1A3

1012. draw_prot_P35504
   60.0706 prot_pool => prot_P35504  (extracellular)
   Genes: UGT1A5

1013. draw_prot_P35520
   60.586 prot_pool => prot_P35520  (extracellular)
   Genes: CBS

1014. draw_prot_P35557
   52.191 prot_pool => prot_P35557  (extracellular)
   Genes: GCK

1015. draw_prot_P35558
   69.1939 prot_pool => prot_P35558  (extracellular)
   Genes: PCK1

1016. draw_prot_P35573
   174.762 prot_pool => prot_P35573  (extracellular)
   Genes: AGL

1017. draw_prot_P35575
   40.4831 prot_pool => prot_P35575  (extracellular)
   Genes: G6PC1

1018. draw_prot_P35590
   125.089 prot_pool => prot_P35590  (extracellular)
   Genes: TIE1

1019. draw_prot_P35610
   64.7338 prot_pool => prot_P35610  (extracellular)
   Genes: SOAT1

1020. draw_prot_P35626
   79.7088 prot_pool => prot_P35626  (extracellular)
   Genes: GRK3

1021. draw_prot_P35658
   213.618 prot_pool => prot_P35658  (extracellular)
   Genes: NUP214

1022. draw_prot_P35790
   52.2486 prot_pool => prot_P35790  (extracellular)
   Genes: CHKA

1023. draw_prot_P35813
   42.4473 prot_pool => prot_P35813  (extracellular)
   Genes: PPM1A

1024. draw_prot_P35913
   98.3347 prot_pool => prot_P35913  (extracellular)
   Genes: PDE6B

1025. draw_prot_P35914
   34.3598 prot_pool => prot_P35914  (extracellular)
   Genes: HMGCL

1026. draw_prot_P35916
   152.756 prot_pool => prot_P35916  (extracellular)
   Genes: FLT4

1027. draw_prot_P35968
   151.525 prot_pool => prot_P35968  (extracellular)
   Genes: KDR

1028. draw_prot_P36222
   42.625 prot_pool => prot_P36222  (extracellular)
   Genes: CHI3L1

1029. draw_prot_P36268
   61.7704 prot_pool => prot_P36268  (extracellular)
   Genes: ENSG00000133475

1030. draw_prot_P36269
   62.2608 prot_pool => prot_P36269  (extracellular)
   Genes: GGT5

1031. draw_prot_P36507
   44.4238 prot_pool => prot_P36507  (extracellular)
   Genes: MAP2K2

1032. draw_prot_P36537
   60.7733 prot_pool => prot_P36537  (extracellular)
   Genes: UGT2B10

1033. draw_prot_P36542
   32.9958 prot_pool => prot_P36542  (extracellular)
   Genes: ATP5F1C

1034. draw_prot_P36543
   26.1451 prot_pool => prot_P36543  (extracellular)
   Genes: ATP6V1E1

1035. draw_prot_P36551
   50.1515 prot_pool => prot_P36551  (extracellular)
   Genes: CPOX

1036. draw_prot_P36871
   61.4485 prot_pool => prot_P36871  (extracellular)
   Genes: PGM1

1037. draw_prot_P36873
   36.9834 prot_pool => prot_P36873  (extracellular)
   Genes: PPP1CC

1038. draw_prot_P36888
   112.902 prot_pool => prot_P36888  (extracellular)
   Genes: FLT3

1039. draw_prot_P36894
   60.197 prot_pool => prot_P36894  (extracellular)
   Genes: BMPR1A

1040. draw_prot_P36896
   56.8061 prot_pool => prot_P36896  (extracellular)
   Genes: ACVR1B

1041. draw_prot_P36897
   55.9593 prot_pool => prot_P36897  (extracellular)
   Genes: TGFBR1

1042. draw_prot_P36954
   14.5231 prot_pool => prot_P36954  (extracellular)
   Genes: POLR2I

1043. draw_prot_P36956
   121.675 prot_pool => prot_P36956  (extracellular)
   Genes: SREBF1

1044. draw_prot_P36957
   48.755 prot_pool => prot_P36957  (extracellular)
   Genes: DLST

1045. draw_prot_P36959
   37.4184 prot_pool => prot_P36959  (extracellular)
   Genes: GMPR

1046. draw_prot_P36969
   22.1745 prot_pool => prot_P36969  (extracellular)
   Genes: GPX4

1047. draw_prot_P37023
   56.1241 prot_pool => prot_P37023  (extracellular)
   Genes: ACVRL1

1048. draw_prot_P37058
   34.5153 prot_pool => prot_P37058  (extracellular)
   Genes: HSD17B3

1049. draw_prot_P37059
   42.7848 prot_pool => prot_P37059  (extracellular)
   Genes: HSD17B2

1050. draw_prot_P37173
   64.5671 prot_pool => prot_P37173  (extracellular)
   Genes: TGFBR2

1051. draw_prot_P37198
   53.2543 prot_pool => prot_P37198  (extracellular)
   Genes: NUP62

1052. draw_prot_P37268
   48.1149 prot_pool => prot_P37268  (extracellular)
   Genes: FDFT1

1053. draw_prot_P37287
   54.1261 prot_pool => prot_P37287  (extracellular)
   Genes: PIGA

1054. draw_prot_P37837
   37.5398 prot_pool => prot_P37837  (extracellular)
   Genes: TALDO1

1055. draw_prot_P38117
   27.8433 prot_pool => prot_P38117  (extracellular)
   Genes: ETFB

1056. draw_prot_P38567
   57.8472 prot_pool => prot_P38567  (extracellular)
   Genes: SPAM1

1057. draw_prot_P38571
   45.4185 prot_pool => prot_P38571  (extracellular)
   Genes: LIPA

1058. draw_prot_P38606
   68.3035 prot_pool => prot_P38606  (extracellular)
   Genes: ATP6V1A

1059. draw_prot_P39656
   50.8003 prot_pool => prot_P39656  (extracellular)
   Genes: DDOST

1060. draw_prot_P39877
   15.674 prot_pool => prot_P39877  (extracellular)
   Genes: PLA2G5

1061. draw_prot_P40126
   59.1448 prot_pool => prot_P40126  (extracellular)
   Genes: DCT

1062. draw_prot_P40145
   140.121 prot_pool => prot_P40145  (extracellular)
   Genes: ADCY8

1063. draw_prot_P40261
   29.5737 prot_pool => prot_P40261  (extracellular)
   Genes: NNMT

1064. draw_prot_P40394
   41.4808 prot_pool => prot_P40394  (extracellular)
   Genes: ADH7

1065. draw_prot_P40818
   127.522 prot_pool => prot_P40818  (extracellular)
   Genes: USP8

1066. draw_prot_P40925
   36.4258 prot_pool => prot_P40925  (extracellular)
   Genes: MDH1

1067. draw_prot_P40926
   35.5029 prot_pool => prot_P40926  (extracellular)
   Genes: MDH2

1068. draw_prot_P40937
   38.4962 prot_pool => prot_P40937  (extracellular)
   Genes: RFC5

1069. draw_prot_P40939
   82.9988 prot_pool => prot_P40939  (extracellular)
   Genes: HADHA

1070. draw_prot_P41222
   21.0286 prot_pool => prot_P41222  (extracellular)
   Genes: PTGDS

1071. draw_prot_P41226
   111.694 prot_pool => prot_P41226  (extracellular)
   Genes: UBA7

1072. draw_prot_P41227
   26.4583 prot_pool => prot_P41227  (extracellular)
   Genes: NAA10

1073. draw_prot_P41236
   23.015 prot_pool => prot_P41236  (extracellular)
   Genes: PPP1R2

1074. draw_prot_P41240
   50.7038 prot_pool => prot_P41240  (extracellular)
   Genes: CSK

1075. draw_prot_P41247
   27.9802 prot_pool => prot_P41247  (extracellular)
   Genes: PNPLA4

1076. draw_prot_P41250
   83.1648 prot_pool => prot_P41250  (extracellular)
   Genes: GARS1

1077. draw_prot_P41252
   144.496 prot_pool => prot_P41252  (extracellular)
   Genes: IARS1

1078. draw_prot_P41279
   52.9242 prot_pool => prot_P41279  (extracellular)
   Genes: MAP3K8

1079. draw_prot_P41743
   68.2618 prot_pool => prot_P41743  (extracellular)
   Genes: PRKCI

1080. draw_prot_P42126
   32.8158 prot_pool => prot_P42126  (extracellular)
   Genes: ECI1

1081. draw_prot_P42285
   117.804 prot_pool => prot_P42285  (extracellular)
   Genes: MTREX

1082. draw_prot_P42330
   36.8529 prot_pool => prot_P42330  (extracellular)
   Genes: AKR1C3

1083. draw_prot_P42336
   124.283 prot_pool => prot_P42336  (extracellular)
   Genes: PIK3CA

1084. draw_prot_P42338
   122.761 prot_pool => prot_P42338  (extracellular)
   Genes: PIK3CB

1085. draw_prot_P42356
   236.829 prot_pool => prot_P42356  (extracellular)
   Genes: PI4KA

1086. draw_prot_P42357
   72.697 prot_pool => prot_P42357  (extracellular)
   Genes: HAL

1087. draw_prot_P42679
   56.4685 prot_pool => prot_P42679  (extracellular)
   Genes: MATK

1088. draw_prot_P42680
   73.5803 prot_pool => prot_P42680  (extracellular)
   Genes: TEC

1089. draw_prot_P42681
   61.2578 prot_pool => prot_P42681  (extracellular)
   Genes: TXK

1090. draw_prot_P42684
   128.342 prot_pool => prot_P42684  (extracellular)
   Genes: ABL2

1091. draw_prot_P42685
   58.2535 prot_pool => prot_P42685  (extracellular)
   Genes: FRK

1092. draw_prot_P42765
   41.9238 prot_pool => prot_P42765  (extracellular)
   Genes: ACAA2

1093. draw_prot_P42898
   74.5958 prot_pool => prot_P42898  (extracellular)
   Genes: MTHFR

1094. draw_prot_P43034
   46.6375 prot_pool => prot_P43034  (extracellular)
   Genes: PAFAH1B1

1095. draw_prot_P43155
   70.8571 prot_pool => prot_P43155  (extracellular)
   Genes: CRAT

1096. draw_prot_P43166
   29.6581 prot_pool => prot_P43166  (extracellular)
   Genes: CA7

1097. draw_prot_P43234
   35.9573 prot_pool => prot_P43234  (extracellular)
   Genes: CTSO

1098. draw_prot_P43235
   36.9656 prot_pool => prot_P43235  (extracellular)
   Genes: CTSK

1099. draw_prot_P43251
   61.1323 prot_pool => prot_P43251  (extracellular)
   Genes: BTD

1100. draw_prot_P43304
   80.852 prot_pool => prot_P43304  (extracellular)
   Genes: GPD2

1101. draw_prot_P43353
   51.8393 prot_pool => prot_P43353  (extracellular)
   Genes: ALDH3B1

1102. draw_prot_P43356
   35.0545 prot_pool => prot_P43356  (extracellular)
   Genes: MAGEA2B

1103. draw_prot_P43378
   68.0193 prot_pool => prot_P43378  (extracellular)
   Genes: PTPN9

1104. draw_prot_P43403
   69.8718 prot_pool => prot_P43403  (extracellular)
   Genes: ZAP70

1105. draw_prot_P43405
   72.0654 prot_pool => prot_P43405  (extracellular)
   Genes: SYK

1106. draw_prot_P43490
   55.5203 prot_pool => prot_P43490  (extracellular)
   Genes: NAMPT

1107. draw_prot_P45381
   35.7347 prot_pool => prot_P45381  (extracellular)
   Genes: ASPA

1108. draw_prot_P45877
   22.7629 prot_pool => prot_P45877  (extracellular)
   Genes: PPIC

1109. draw_prot_P45954
   47.4849 prot_pool => prot_P45954  (extracellular)
   Genes: ACADSB

1110. draw_prot_P45974
   95.7855 prot_pool => prot_P45974  (extracellular)
   Genes: USP5

1111. draw_prot_P45983
   48.2952 prot_pool => prot_P45983  (extracellular)
   Genes: MAPK8

1112. draw_prot_P45984
   48.1387 prot_pool => prot_P45984  (extracellular)
   Genes: MAPK9

1113. draw_prot_P45985
   44.2874 prot_pool => prot_P45985  (extracellular)
   Genes: MAP2K4

1114. draw_prot_P46019
   138.407 prot_pool => prot_P46019  (extracellular)
   Genes: PHKA2

1115. draw_prot_P46020
   137.311 prot_pool => prot_P46020  (extracellular)
   Genes: PHKA1

1116. draw_prot_P46087
   89.301 prot_pool => prot_P46087  (extracellular)
   Genes: NOP2

1117. draw_prot_P46439
   25.6745 prot_pool => prot_P46439  (extracellular)
   Genes: GSTM5

1118. draw_prot_P46597
   38.4525 prot_pool => prot_P46597  (extracellular)
   Genes: ENSG00000196433

1119. draw_prot_P46734
   39.3181 prot_pool => prot_P46734  (extracellular)
   Genes: MAP2K3

1120. draw_prot_P46926
   32.6681 prot_pool => prot_P46926  (extracellular)
   Genes: GNPDA1

1121. draw_prot_P46934
   149.113 prot_pool => prot_P46934  (extracellular)
   Genes: NEDD4

1122. draw_prot_P46952
   32.5558 prot_pool => prot_P46952  (extracellular)
   Genes: HAAO

1123. draw_prot_P46976
   39.3834 prot_pool => prot_P46976  (extracellular)
   Genes: GYG1

1124. draw_prot_P46977
   80.5288 prot_pool => prot_P46977  (extracellular)
   Genes: STT3A

1125. draw_prot_P47712
   85.238 prot_pool => prot_P47712  (extracellular)
   Genes: PLA2G4A

1126. draw_prot_P47895
   56.1078 prot_pool => prot_P47895  (extracellular)
   Genes: ALDH1A3

1127. draw_prot_P47897
   87.7978 prot_pool => prot_P47897  (extracellular)
   Genes: QARS1

1128. draw_prot_P47985
   29.6678 prot_pool => prot_P47985  (extracellular)
   Genes: UQCRFS1

1129. draw_prot_P47989
   146.423 prot_pool => prot_P47989  (extracellular)
   Genes: XDH

1130. draw_prot_P48029
   70.5221 prot_pool => prot_P48029  (extracellular)
   Genes: SLC6A8

1131. draw_prot_P48047
   23.2771 prot_pool => prot_P48047  (extracellular)
   Genes: ATP5PO

1132. draw_prot_P48052
   47.0299 prot_pool => prot_P48052  (extracellular)
   Genes: CPA2

1133. draw_prot_P48060
   30.3656 prot_pool => prot_P48060  (extracellular)
   Genes: GLIPR1

1134. draw_prot_P48147
   80.6986 prot_pool => prot_P48147  (extracellular)
   Genes: PREP

1135. draw_prot_P48163
   64.149 prot_pool => prot_P48163  (extracellular)
   Genes: ME1

1136. draw_prot_P48200
   105.043 prot_pool => prot_P48200  (extracellular)
   Genes: IREB2

1137. draw_prot_P48201
   14.693 prot_pool => prot_P48201  (extracellular)
   Genes: ATP5MC3

1138. draw_prot_P48426
   46.2241 prot_pool => prot_P48426  (extracellular)
   Genes: PIP4K2A

1139. draw_prot_P48448
   42.6345 prot_pool => prot_P48448  (extracellular)
   Genes: ALDH3B2

1140. draw_prot_P48449
   83.308 prot_pool => prot_P48449  (extracellular)
   Genes: LSS

1141. draw_prot_P48454
   58.1288 prot_pool => prot_P48454  (extracellular)
   Genes: PPP3CC

1142. draw_prot_P48506
   72.7651 prot_pool => prot_P48506  (extracellular)
   Genes: GCLC

1143. draw_prot_P48507
   30.7268 prot_pool => prot_P48507  (extracellular)
   Genes: GCLM

1144. draw_prot_P48637
   52.3844 prot_pool => prot_P48637  (extracellular)
   Genes: GSS

1145. draw_prot_P48651
   55.527 prot_pool => prot_P48651  (extracellular)
   Genes: PTDSS1

1146. draw_prot_P48728
   43.9457 prot_pool => prot_P48728  (extracellular)
   Genes: AMT

1147. draw_prot_P48729
   38.9144 prot_pool => prot_P48729  (extracellular)
   Genes: CSNK1A1

1148. draw_prot_P48730
   47.3297 prot_pool => prot_P48730  (extracellular)
   Genes: CSNK1D

1149. draw_prot_P48735
   50.9088 prot_pool => prot_P48735  (extracellular)
   Genes: IDH2

1150. draw_prot_P48736
   126.452 prot_pool => prot_P48736  (extracellular)
   Genes: PIK3CG

1151. draw_prot_P48775
   47.8709 prot_pool => prot_P48775  (extracellular)
   Genes: TDO2

1152. draw_prot_P49005
   51.289 prot_pool => prot_P49005  (extracellular)
   Genes: POLD2

1153. draw_prot_P49137
   45.5675 prot_pool => prot_P49137  (extracellular)
   Genes: MAPKAPK2

1154. draw_prot_P49189
   53.8013 prot_pool => prot_P49189  (extracellular)
   Genes: ALDH9A1

1155. draw_prot_P49221
   77.1442 prot_pool => prot_P49221  (extracellular)
   Genes: TGM4

1156. draw_prot_P49247
   33.2687 prot_pool => prot_P49247  (extracellular)
   Genes: RPIA

1157. draw_prot_P49326
   60.2199 prot_pool => prot_P49326  (extracellular)
   Genes: FMO5

1158. draw_prot_P49327
   273.425 prot_pool => prot_P49327  (extracellular)
   Genes: FASN

1159. draw_prot_P49336
   53.2833 prot_pool => prot_P49336  (extracellular)
   Genes: CDK8

1160. draw_prot_P49354
   44.4082 prot_pool => prot_P49354  (extracellular)
   Genes: FNTA

1161. draw_prot_P49356
   48.7732 prot_pool => prot_P49356  (extracellular)
   Genes: FNTB

1162. draw_prot_P49366
   40.9702 prot_pool => prot_P49366  (extracellular)
   Genes: DHPS

1163. draw_prot_P49411
   49.541 prot_pool => prot_P49411  (extracellular)
   Genes: TUFM

1164. draw_prot_P49419
   58.4865 prot_pool => prot_P49419  (extracellular)
   Genes: ALDH7A1

1165. draw_prot_P49427
   26.7364 prot_pool => prot_P49427  (extracellular)
   Genes: CDC34

1166. draw_prot_P49441
   43.9975 prot_pool => prot_P49441  (extracellular)
   Genes: INPP1

1167. draw_prot_P49448
   61.4334 prot_pool => prot_P49448  (extracellular)
   Genes: GLUD2

1168. draw_prot_P49459
   17.3153 prot_pool => prot_P49459  (extracellular)
   Genes: UBE2A

1169. draw_prot_P49585
   41.7306 prot_pool => prot_P49585  (extracellular)
   Genes: PCYT1A

1170. draw_prot_P49588
   106.809 prot_pool => prot_P49588  (extracellular)
   Genes: AARS1

1171. draw_prot_P49589
   85.4724 prot_pool => prot_P49589  (extracellular)
   Genes: CARS1

1172. draw_prot_P49591
   58.7766 prot_pool => prot_P49591  (extracellular)
   Genes: SARS1

1173. draw_prot_P49593
   49.8305 prot_pool => prot_P49593  (extracellular)
   Genes: PPM1F

1174. draw_prot_P49619
   89.1232 prot_pool => prot_P49619  (extracellular)
   Genes: DGKG

1175. draw_prot_P49641
   130.538 prot_pool => prot_P49641  (extracellular)
   Genes: MAN2A2

1176. draw_prot_P49674
   47.3147 prot_pool => prot_P49674  (extracellular)
   Genes: CSNK1E

1177. draw_prot_P49748
   70.3895 prot_pool => prot_P49748  (extracellular)
   Genes: ACADVL

1178. draw_prot_P49753
   53.2181 prot_pool => prot_P49753  (extracellular)
   Genes: ACOT2

1179. draw_prot_P49759
   57.2901 prot_pool => prot_P49759  (extracellular)
   Genes: CLK1

1180. draw_prot_P49760
   60.0897 prot_pool => prot_P49760  (extracellular)
   Genes: CLK2

1181. draw_prot_P49761
   73.5145 prot_pool => prot_P49761  (extracellular)
   Genes: CLK3

1182. draw_prot_P49789
   16.858 prot_pool => prot_P49789  (extracellular)
   Genes: FHIT

1183. draw_prot_P49790
   153.937 prot_pool => prot_P49790  (extracellular)
   Genes: NUP153

1184. draw_prot_P49792
   358.195 prot_pool => prot_P49792  (extracellular)
   Genes: RANBP2

1185. draw_prot_P49821
   50.8166 prot_pool => prot_P49821  (extracellular)
   Genes: NDUFV1

1186. draw_prot_P49842
   40.9157 prot_pool => prot_P49842  (extracellular)
   Genes: WHR1

1187. draw_prot_P49888
   35.1259 prot_pool => prot_P49888  (extracellular)
   Genes: SULT1E1

1188. draw_prot_P49895
   28.9241 prot_pool => prot_P49895  (extracellular)
   Genes: DIO1

1189. draw_prot_P49902
   64.9691 prot_pool => prot_P49902  (extracellular)
   Genes: NT5C2

1190. draw_prot_P49903
   42.9102 prot_pool => prot_P49903  (extracellular)
   Genes: SEPHS1

1191. draw_prot_P49914
   23.2555 prot_pool => prot_P49914  (extracellular)
   Genes: MTHFS

1192. draw_prot_P49915
   76.7146 prot_pool => prot_P49915  (extracellular)
   Genes: GMPS

1193. draw_prot_P49961
   57.9637 prot_pool => prot_P49961  (extracellular)
   Genes: ENTPD1

1194. draw_prot_P50053
   32.5227 prot_pool => prot_P50053  (extracellular)
   Genes: KHK

1195. draw_prot_P50120
   15.7064 prot_pool => prot_P50120  (extracellular)
   Genes: RBP2

1196. draw_prot_P50135
   33.2947 prot_pool => prot_P50135  (extracellular)
   Genes: HNMT

1197. draw_prot_P50213
   39.5914 prot_pool => prot_P50213  (extracellular)
   Genes: IDH3A

1198. draw_prot_P50225
   34.165 prot_pool => prot_P50225  (extracellular)
   Genes: SULT1A1

1199. draw_prot_P50226
   34.3094 prot_pool => prot_P50226  (extracellular)
   Genes: SULT1A2

1200. draw_prot_P50336
   50.7651 prot_pool => prot_P50336  (extracellular)
   Genes: PPOX

1201. draw_prot_P50416
   88.3669 prot_pool => prot_P50416  (extracellular)
   Genes: CPT1A

1202. draw_prot_P50440
   48.455 prot_pool => prot_P50440  (extracellular)
   Genes: GATM

1203. draw_prot_P50570
   98.0637 prot_pool => prot_P50570  (extracellular)
   Genes: DNM2

1204. draw_prot_P50583
   16.829 prot_pool => prot_P50583  (extracellular)
   Genes: NUDT2

1205. draw_prot_P50613
   39.0381 prot_pool => prot_P50613  (extracellular)
   Genes: CDK7

1206. draw_prot_P50747
   80.7593 prot_pool => prot_P50747  (extracellular)
   Genes: HLCS

1207. draw_prot_P50750
   42.7771 prot_pool => prot_P50750  (extracellular)
   Genes: CDK9

1208. draw_prot_P50876
   32.8893 prot_pool => prot_P50876  (extracellular)
   Genes: RNF144A

1209. draw_prot_P50897
   34.1932 prot_pool => prot_P50897  (extracellular)
   Genes: PPT1

1210. draw_prot_P50993
   112.264 prot_pool => prot_P50993  (extracellular)
   Genes: ATP1A2

1211. draw_prot_P51003
   82.8418 prot_pool => prot_P51003  (extracellular)
   Genes: PAPOLA

1212. draw_prot_P51160
   99.1455 prot_pool => prot_P51160  (extracellular)
   Genes: PDE6C

1213. draw_prot_P51161
   14.371 prot_pool => prot_P51161  (extracellular)
   Genes: FABP6

1214. draw_prot_P51164
   33.3668 prot_pool => prot_P51164  (extracellular)
   Genes: ATP4B

1215. draw_prot_P51178
   85.6643 prot_pool => prot_P51178  (extracellular)
   Genes: PLCD1

1216. draw_prot_P51451
   57.706 prot_pool => prot_P51451  (extracellular)
   Genes: BLK

1217. draw_prot_P51452
   20.4781 prot_pool => prot_P51452  (extracellular)
   Genes: DUSP3

1218. draw_prot_P51460
   14.5018 prot_pool => prot_P51460  (extracellular)
   Genes: INSL3

1219. draw_prot_P51553
   42.7939 prot_pool => prot_P51553  (extracellular)
   Genes: IDH3G

1220. draw_prot_P51570
   42.272 prot_pool => prot_P51570  (extracellular)
   Genes: GALK1

1221. draw_prot_P51571
   18.9984 prot_pool => prot_P51571  (extracellular)
   Genes: SSR4